Alternate Carbon and Nitrogen source, Amines and Polyamines Metabolism in an organism or community that the file does not name
Subsystem of SRR9205656.asm1 (Gibbons-Lab/2021_microbiome_course_data), a genome-scale metabolic model of an organism or community that the file does not name. It holds 6 reactions and 1 gene.
The model file names no subsystems; reactions are grouped by the subsystem or pathway that their identifiers have in BiGG, VMH, KEGG or MetaCyc, so a group may be only a fragment of its pathway.

- Betaine aldehyde + H2O + Nicotinamide adenine dinucleotide phosphate → Glycine betaine + 2 H+ + Nicotinamide adenine dinucleotide phosphate - reduced in the cytosol. Betaine-aldehyde dehydrogenase (EC 1.2.1.8), no gene assigned.
- Choline sulfate + H2O → Choline + H+ + Sulfate in the cytosol. CHOLINE-SULFATASE-RXN (EC 3.1.6.6), encoded by k141_36_91.
- L-Carnitine + Nicotinamide adenine dinucleotide → 3 dehydrocarnitine + H+ + Nicotinamide adenine dinucleotide - reduced in the cytosol. Carnitine 3 dehydrogenase, no gene assigned.
- 3 dehydrocarnitine + Succinyl-CoA → 3 dehydrocarnitine coenzyme A + Succinate in the cytosol. 3 oxoacid CoA transferase  Succinyl CoA dehydrocarnitine, no gene assigned.
- Coenzyme A + 3 dehydrocarnitine coenzyme A ⇌ Acetyl-CoA + Glycine betaine coenzyme A in the cytosol. Glycine betaine CoA C acetyltransferase, no gene assigned.
- Glycine betaine coenzyme A + H2O → Coenzyme A + Glycine betaine + H+ in the cytosol. Glycine betaine CoA thioesterase, no gene assigned.